Purine catabolism in Yersinia enterocolitica NFO
Subsystem of AGORA2 Yersinia enterocolitica NFO, a genome-scale metabolic model of Yersinia enterocolitica NFO, version 2.01. It holds 15 reactions and 20 genes.

reaction | equation | compartment | EC | gene rule | PMID
5AIZCDC: 5aizc decarboxylase | 5-amino-1-(5-phospho-D-ribosyl)imidazole-4-carboxylate + proton => 5-amino-1-(5-phospho-D-ribosyl)imidazole + Carbon dioxide | cytosol | 4.1.1.21 | (NFO_RS15910 and NFO_RS15905) or NFO_RS15910 or NFO_RS15905 | -
5HISAH: 5-Hydroxyisourate amidohydrolase | 5-Hydroxyisourate + Water <=> 5-Hydroxy-2-oxo-4-ureido-2,5-dihydro-1H-imidazole-5-carboxylate + proton | cytosol | - | WP_019079806.1 or WP_019080068.1 or NFO_RS05920 | -
ADA: Adenosine Deaminase | Adenosine + Water + proton => Inosine + Ammonium | cytosol | 3.5.4.4 | NFO_RS03645 or WP_026017839.1 | -
PUNP5: Purine-Nucleoside Phosphorylase (Inosine) | Inosine + hydrogenphosphate <=> Hypoxanthine + alpha-D-Ribose 1-phosphate | cytosol | 2.4.2.1, 2.4.2.15 | (NFO_RS11280 or NFO_RS03325) or NFO_RS13900 or (WP_005159070.1 or WP_019080963.1) | -
PUNP6: Purine-Nucleoside Phosphorylase (Deoxyinosine) | Deoxyinosine + hydrogenphosphate <=> 2-Deoxy-D-ribose 1-phosphate + Hypoxanthine | cytosol | 2.4.2.1, 2.4.2.4 | (NFO_RS11280 or NFO_RS03325) or NFO_RS13900 or (WP_005159070.1 or WP_019080963.1) | -
PUNP2: Purine-Nucleoside Phosphorylase (Deoxyadenosine) | 2-deoxyadenosine + hydrogenphosphate <=> 2-Deoxy-D-ribose 1-phosphate + Adenine | cytosol | 2.4.2.1 | (NFO_RS03325 or NFO_RS11280) or NFO_RS13900 or (WP_005159070.1 or WP_019080963.1) | -
PUNP4: Purine-Nucleoside Phosphorylase (Deoxyguanosine) | Deoxyguanosine + hydrogenphosphate <=> 2-Deoxy-D-ribose 1-phosphate + Guanine | cytosol | 2.4.2.1, 2.4.2.4 | (NFO_RS03325 or NFO_RS11280) or NFO_RS13900 or (WP_019080963.1 or WP_005159070.1) | -
GUAD: Guanine Deaminase | Guanine + Water + proton => Ammonium + Xanthine | cytosol | 3.5.4.3 | WP_026017839.1 or NFO_RS03645 | -
XPPT: xanthine phosphoribosyltransferase | 5-Phospho-alpha-D-ribose 1-diphosphate + Xanthine => Diphosphate + Xanthosine 5-phosphate | cytosol | 2.4.2.22, 2.4.2.8 | NFO_RS10635 or NFO_RS16620 or WP_019081351.1 | -
PUNP3: Purine-Nucleoside Phosphorylase (Guanosine) | Guanosine + hydrogenphosphate <=> Guanine + alpha-D-Ribose 1-phosphate | cytosol | 2.4.2.1, 2.4.2.15 | (NFO_RS11280 or NFO_RS03325) or NFO_RS13900 or (WP_019080963.1 or WP_005159070.1) | -
PNSDOPRT: Purine nucleoside:orthophosphate ribosyltransferase | Nebularine + hydrogenphosphate <=> Purine + alpha-D-Ribose 1-phosphate | cytosol | - | WP_019080963.1 or WP_005159070.1 | -
ADNUC: adenosine hydrolase | Adenosine + Water => Adenine + D-ribose | cytosol | 3.2.2.8 | NFO_RS22315 | -
NTD11: 5-Nucleotidase (IMP) | Water + IMP => Inosine + hydrogenphosphate | cytosol | 3.1.3.5, 3.1.3.99 | NFO_RS15970 or NFO_RS15135 | -
UICH: 5-Ureido-4-imidazole carboxylate hydrolase | 5-Ureido-4-imidazole carboxylate + Water + 2 proton <=> 4-Amino-5-imidazolecarboxylic acid + Carbon dioxide + Ammonium | cytosol | - | WP_019079017.1 or NFO_RS00920 | -
URDGLYAH: Ureidoglycine aminohydrolase | Water + Ureidoglycine <=> Ammonium + (-)-Ureidoglycolate | cytosol | 3.5.3.26 | NFO_RS00920 or WP_019079017.1 | -

Genes: NFO_RS15910, NFO_RS15905, WP_019079806.1, WP_019080068.1, NFO_RS05920, NFO_RS03645, WP_026017839.1, NFO_RS22315, NFO_RS15970, NFO_RS15135, WP_019080963.1, WP_005159070.1, NFO_RS03325, NFO_RS11280, NFO_RS13900, WP_019079017.1, NFO_RS00920, NFO_RS10635, NFO_RS16620, WP_019081351.1